One subsystem of V_cholerae_N16961 (behzadk/ParaGEM), a genome-scale metabolic model of an organism or community that the file does not name: 13 reactions and 20 genes.
The model file names no subsystems; reactions are grouped by the subsystem or pathway that their identifiers have in BiGG, VMH, KEGG or MetaCyc, so a group may be only a fragment of its pathway.

1. Acetate kinase, EC 2.7.2.15
   Acetate + ATP <-> Acetyl phosphate + ADP  (cytosol)
   Genes: AAF94257_1 or AAF94387_1 or AAF96146_1

2. Phosphotransacetylase, EC 2.3.1.8
   Acetyl-CoA + Phosphate <-> Acetyl phosphate + Coenzyme A  (cytosol)
   Genes: AAF94256_1

3. Acetyl-CoA synthetase, EC 6.2.1.1
   Acetate + ATP + Coenzyme A -> Acetyl-CoA + AMP + Diphosphate  (cytosol)
   Genes: AAF93472_1 or AAF96727_1

4. Acetaldehyde dehydrogenase (acetylating), EC 1.2.1.10
   Acetaldehyde + Coenzyme A + Nicotinamide adenine dinucleotide <-> Acetyl-CoA + H+ + Nicotinamide adenine dinucleotide - reduced  (cytosol)
   Genes: AAF95181_1

5. Acetaldehyde dehydrogenase
   Acetyl-CoA + 2 H+ + 2 Nicotinamide adenine dinucleotide - reduced -> Coenzyme A + Ethanol + 2 Nicotinamide adenine dinucleotide  (cytosol)
   Genes: AAF95181_1

6. Alcohol dehydrogenase (ethanol), EC 1.1.1.71
   Ethanol + Nicotinamide adenine dinucleotide <-> Acetaldehyde + H+ + Nicotinamide adenine dinucleotide - reduced  (cytosol)
   Genes: AAF93204_1 or AAF94306_1 or AAF95181_1

7. Alcohol dehydrogenase  reverse rxn  acetaldehyde   ethanol, EC 1.1.1.71
   Acetaldehyde + H+ + Nicotinamide adenine dinucleotide - reduced -> Ethanol + Nicotinamide adenine dinucleotide  (cytosol)
   Genes: AAF93204_1 or AAF94306_1

8. Aldose reductase (acetol)
   Acetol + H+ + Nicotinamide adenine dinucleotide phosphate - reduced -> (S)-Propane-1,2-diol + Nicotinamide adenine dinucleotide phosphate  (cytosol)

9. D-lactate dehydrogenase, EC 1.1.1.28
   D-Lactate + Nicotinamide adenine dinucleotide <-> H+ + Nicotinamide adenine dinucleotide - reduced + Pyruvate  (cytosol)
   Genes: AAF96105_1

10. Pyruvate formate lyase, EC 2.3.1.54
   Coenzyme A + Pyruvate -> Acetyl-CoA + Formate  (cytosol)
   Genes: AAF95014_1 or AAF95504_1 or (AAF95014_1 and AAF95017_1) or (AAF95017_1 and AAF95504_1) or (AAF95014_1 and AAF95017_1 and AAF95504_1)

11. Pyruvate flavodoxin oxidoreductase, EC 1.2.7.-, 1.2.7.1
   Coenzyme A + H+ + Pyruvate + Flavodoxin (oxidized) - obsolete -> Acetyl-CoA + CO2 + Flavodoxin (reduced) - obsolete  (cytosol)
   Genes: (AAF95245_1 and AAF96433_1) or (AAF95563_1 and AAF96433_1)

12. Pyruvate synthase
   Coenzyme A + 2 Flavodoxin semi oxidized + Pyruvate -> Acetyl-CoA + CO2 + 2 Flavodoxin reduced + H+  (cytosol)
   Genes: (AAF95245_1 and AAF96433_1) or (AAF95563_1 and AAF96433_1)

13. Oxaloacetate decarboxylase, EC 4.1.1.3
   H+ + Oxaloacetate -> CO2 + Pyruvate  (cytosol)
   Genes: AAF93459_1 or (AAF93718_1 and AAF93957_1 and AAF93958_1)

Genes: AAF95181_1, AAF94257_1, AAF94387_1, AAF96146_1, AAF93472_1, AAF96727_1, AAF93204_1, AAF94306_1, AAF96105_1, AAF93459_1, AAF93718_1, AAF93957_1, AAF93958_1, AAF95014_1, AAF95504_1, AAF95017_1, AAF95245_1, AAF96433_1, AAF95563_1, AAF94256_1

Subsystem: Pyruvate metabolism